# Cardiolipin Biosynthesis CL(20:3(11Z,14Z,17Z)/18:0/20:3(11Z,14Z,17Z)/20:2(11Z,14Z)) (SMP0318723)

Organism: Mus musculus
Category: Metabolite Pathway / Metabolic

## Reactions among these elements
1. Dihydroxyacetone phosphate + NADH => Glycerol 3-phosphate + NAD; catalyst: Glycerol-3-phosphate dehydrogenase [NAD(+)], cytoplasmic (Gpd1)

## Proteins
Glycerol-3-phosphate dehydrogenase [NAD(+)], cytoplasmic (Gpd1, P13707); Glycerol-3-phosphate dehydrogenase [NAD(+)], cytoplasmic (Gpd1, Q5DTS5); 1-Acyl-sn-glycerol-3-phosphate acyltransferase epsilon (Agpat5, Q9D1E8); 1-acyl-sn-glycerol-3-phosphate acyltransferase epsilon (Agpat5, Q8CGN6); Phosphatidate cytidylyltransferase 2 (Cds2, Q99L43); Phosphatidate cytidylyltransferase 2 (Cds2, Q6NSU1); CDP-diacylglycerol--glycerol-3-phosphate 3-phosphatidyltransferase, mitochondrial (Pgs1, Q8BHF7); CDP-diacylglycerol--glycerol-3-phosphate 3-phosphatidyltransferase, mitochondrial (Pgs1, Q8R4R7); Phosphatidylglycerophosphatase and protein-tyrosine phosphatase 1 (Ptpmt1, Q66GT5); Phosphatidylglycerophosphatase and protein-tyrosine phosphatase 1 (Ptpmt1, Q9D622); Glycerol-3-phosphate acyltransferase; Cardiolipin synthase

## Genes in the diagram
Gpam, Crls1

## Metabolites
Coenzyme A; Cytidine monophosphate; Cytidine triphosphate; Dihydroxyacetone phosphate; Eicosatrienoyl-CoA; Glycerol 3-phosphate; Hydrogen Ion; NAD; NADH; PG(16:0/16:0); Phosphate; Pyrophosphate; Stearoyl-CoA; Water

## Summary
Cardiolipin (CL) is an important component of the inner mitochondrial membrane where it constitutes about 20% of the total lipid composition. It is essential for the optimal function of numerous enzymes that are involved in mitochondrial energy metabolism (Wikipedia). Cardiolipin biosynthesis occurs mainly in the mitochondria, but there also exists an alternative synthesis route for CDP-diacylglycerol that takes place in the endoplasmic reticulum. This second route may supplement this pathway. All membrane-localized enzymes are coloured dark green in the image. First, dihydroxyacetone phosphate (or glycerone phosphate) from glycolysis is used by the cytosolic enzyme glycerol-3-phosphate dehydrogenase [NAD(+)] to synthesize sn-glycerol 3-phosphate. Second, the mitochondrial outer membrane enzyme glycerol-3-phosphate acyltransferase esterifies an acyl-group to the sn-1 position of sn-glycerol 3-phosphate to form 1-acyl-sn-glycerol 3-phosphate (lysophosphatidic acid or LPA). Third, the enzyme 1-acyl-sn-glycerol-3-phosphate acyltransferase converts LPA into phosphatidic acid (PA or 1,2-diacyl-sn-glycerol 3-phosphate) by esterifying an acyl-group to the sn-2 position of the glycerol backbone. PA is then transferred to the inner mitochondrial membrane to continue cardiolipin synthesis. Fourth, magnesium-dependent phosphatidate cytidylyltransferase catalyzes the conversion of PA into CDP-diacylglycerol. Fifth, CDP-diacylglycerol--glycerol-3-phosphate 3-phosphatidyltransferase synthesizes phosphatidylglycerophosphate (PGP). Sixth, phosphatidylglycerophosphatase and protein-tyrosine phosphatase dephosphorylates PGP to form phosphatidylglycerol (PG). Last, cardiolipin synthase catalyzes the synthesis of cardiolipin by transferring a phosphatidyl group from a second CDP-diacylglycerol to PG. It requires a divalent metal cation cofactor.

## References
PMID 3027100, PMID 3755721, PMID 3015943, PMID 1721057, PMID 16682971, PMID 16141072